Alcanivorax-pacificus (paromita98/RECONSTRUCTION-OF-GENOME-SCALE-METABOLIC-MODEL): glucosinolate biosynthesis from tryptophan
Organism: Isoalcanivorax pacificus
7 reactions and 2 genes.

- H2O + L-Cysteine → H+ + NH3 + Pyruvate + H2S in the cytosol. L-Cysteine hydrogen-sulfide-lyase (deaminating; pyruvate-forming) (EC 4.4.1.1, 4.2.1.15), encoded by NZ_CP004387_1_1842771_1843877 or NZ_CP004387_1_3872902_3871640.
- H2O + L-Cystine ⇌ NH3 + Pyruvate + Thiocysteine in the cytosol. L-Cystine L-Cysteine-lyase (deaminating) (EC 4.4.1.1, 4.2.1.15), encoded by NZ_CP004387_1_1842771_1843877 or NZ_CP004387_1_3872902_3871640.
- H2O + Cystathionine → NH3 + Pyruvate + Homocysteine in the cytosol. Cystathionine L-homocysteine-lyase (deaminating) (EC 4.4.1.13, 4.4.1.6, 4.4.1.8), no gene assigned.
- H2O + Selenocystathionine → NH3 + Pyruvate + Selenohomocysteine in the cytosol. Selenocystathionine L-homocysteine-lyase (deaminating) (EC 4.4.1.13, 4.4.1.6, 4.4.1.8), no gene assigned.
- H2O + H+ + S-Alkyl-L-cysteine → NH3 + Pyruvate + Alkyl thiol in the cytosol. S-Alkyl-L-cysteine alkylthiol-lyase (deaminating) (EC 4.4.1.13, 4.4.1.6, 4.4.1.8), no gene assigned.
- H2O + H+ + S-Aryl-L-cysteine → NH3 + Pyruvate + RSH in the cytosol. RS-CH2-CH(NH3+)COO- thiol-lyase (deaminating) (EC 4.4.1.13, 4.4.1.6, 4.4.1.8), no gene assigned.
- H2O + (2R)-2-azaniumyl-4-{[(2R)-2-azaniumyl-2-carboxylatoethyl]sulfanyl}butanoate → NH3 + Pyruvate + Homocysteine in the cytosol. L-cystathionine L-homocysteine-lyase (deaminating; pyruvate-forming) (EC 4.4.1.13, 4.4.1.6, 4.4.1.8), no gene assigned.

Genes: NZ_CP004387_1_1842771_1843877, NZ_CP004387_1_3872902_3871640